One subsystem of Lactobacillus plantarum strain FlyG9.1.4 (Tjmoutinho/Lactobacillus), a genome-scale metabolic model of Lactiplantibacillus plantarum: 7 reactions and 8 genes.
The model file names no subsystems; reactions are grouped by the subsystem or pathway that their identifiers have in BiGG, VMH, KEGG or MetaCyc, so a group may be only a fragment of its pathway.

reaction | equation | compartment | EC | gene rule | PMID
L-Tyrosine:2-oxoglutarate aminotransferase | 2-Oxoglutarate + L-Tyrosine <=> L-Glutamate + p-hydroxyphenylpyruvate | cytosol | 2.6.1.1, 2.6.1.5, 2.6.1.57 | (1590_._606_._peg_._1309 or 1590_._606_._peg_._1543 or 1590_._606_._peg_._2737 or 1590_._606_._peg_._2738 or 1590_._606_._peg_._300 or 1590_._606_._peg_._488 or 1590_._606_._peg_._490) or 1590_._606_._peg_._1955 | -
S-adenosyl-L-methionine:3-(all-trans-octaprenyl)benzene-1,2-diol 2-O-methyltransferase | S-Adenosyl-L-methionine + 2-Octaprenyl-6-hydroxyphenol => S-Adenosyl-homocysteine + H+ + 2-Octaprenyl-6-methoxyphenol | cytosol | 2.1.1.222 | - | -
rxn03397_c | S-Adenosyl-L-methionine + 2-Octaprenyl-6-methoxy-1,4-benzoquinone => S-Adenosyl-homocysteine + H+ + 2-Octaprenyl-3-methyl-6-methoxy-1,4-benzoquinone | cytosol | 2.1.1.201 | - | -
2-Octaprenyl-3-methyl-6-methoxy-1,4-benzoquinone ,NADPH2:oxygen oxidoreductase | NADPH + O2 + H+ + 2-Octaprenyl-3-methyl-6-methoxy-1,4-benzoquinone => H2O + NADP + 2-Octaprenyl-3-methyl-5-hydroxy-6-methoxy-1,4-benzoquinone | cytosol | 1.14.13.- | - | -
3-demethylubiquinone-9 3-o-methyltransferase | S-Adenosyl-L-methionine + 2-Octaprenyl-3-methyl-5-hydroxy-6-methoxy-1,4-benzoquinone => S-Adenosyl-homocysteine + H+ + Ubiquinone-8 | cytosol | 2.1.1.64 | - | -
all-trans-octaprenyl-diphosphate:4-hydroxybenzoate 3-octaprenyltransferase | 4-Hydroxybenzoate + Farnesylfarnesylgeraniol => PPi + H+ + 3-Octaprenyl-4-hydroxybenzoate | cytosol | 2.5.1.-, 2.5.1.39 | - | -
3-octaprenyl-4-hydroxybenzoate carboxy-lyase | H+ + 3-Octaprenyl-4-hydroxybenzoate => CO2 + 2-Octaprenylphenol | cytosol | 4.1.1.- | - | -

Subsystem: Ubiquinone and other terpenoid-quinone biosynthesis